One subsystem of target_model_Cluster22_t1pks (kaist-sbml/gem), a genome-scale metabolic model of an organism or community that the file does not name: 9 reactions and 4 genes.

1. tetrapeptide L,D-carboxypeptidase
   L-alanine-D-glutamate-meso-2,6-diaminoheptanedioate-D-alanine + H2O -> D-Alanine + L-alanine-D-glutamate-meso-2,6-diaminoheptanedioate  (cytoplasm)
   Genes: XNR_RS02165

2. N-acetylglucosamine kinase, EC 2.7.1.59
   N-Acetyl-D-glucosamine + ATP -> N-Acetyl-D-glucosamine 6-phosphate + H+ + ADP  (cytoplasm)
   Genes: XNR_RS11945 or XNR_RS02720

3. N-Acetyl-D-glucosamine(anhydrous)N-Acetylmuramyl-tetrapeptide L,D-carboxypeptidase
   N-Acetyl-D-glucosamine(anhydrous)N-Acetylmuramyl-tetrapeptide + H2O -> N-Acetyl-D-glucosamine(anhydrous)N-Acetylmuramyl-tripeptide + D-Alanine  (cytoplasm)
   Genes: XNR_RS02165

4. anhydrous-N-Acetylmuramyl-tetrapeptide L,D-carboxypeptidase
   1,6-anhydrous-N-Acetylmuramyl-tetrapeptide + H2O -> D-Alanine + 1,6-anhydrous-N-Acetylmuramyl-tripeptide  (cytoplasm)
   Genes: XNR_RS02165

5. murein D,D-endopeptidase (murein4px4p)
   H2O + two disacharide linked murein units, tetrapeptide corsslinked tetrapeptide (A2pm->D-ala) (middle of chain) -> two linked disacharide tetrapeptide murein units (uncrosslinked, middle of chain)  (cytoplasm)
   Genes: XNR_RS16995

6. murein D,D-endopeptidase (murein3px4p)
   two disacharide linked murein units, tripeptide crosslinked tetrapeptide (A2pm->D-ala) (middle of chain) + H2O -> two linked disacharide tetrapeptide and tripeptide murein units (uncrosslinked, middle of chain)  (cytoplasm)
   Genes: XNR_RS16995

7. murein D,D-endopeptidase (murein5px4p)
   two disacharide linked murein units, pentapeptide crosslinked tetrapeptide (A2pm->D-ala) (middle of chain) + H2O -> two linked disacharide pentapeptide and tetrapeptide murein units (uncrosslinked, middle of chain)  (cytoplasm)
   Genes: XNR_RS16995

8. murein D,D-endopeptidase (murein4px4px4p)
   three disacharide linked murein units (tetrapeptide crosslinked tetrapeptide (A2pm->D-ala) & tetrapeptide corsslinked tetrapeptide (A2pm->D-ala)) (middle of chain) + H2O -> three disacharide linked murein units (tetrapeptide crosslinked tetrapeptide (A2pm->D-ala), one uncrosslinked tetrapaptide) (middle of chain)  (cytoplasm)
   Genes: XNR_RS16995

9. UDP-N-acetylmuramoyl-L-alanyl-D-gamma-glutamyl-meso-2,6-diaminopimelate-D-alanine L,D-carboxypeptidase
   H2O + UDP-N-acetylmuramoyl-L-alanyl-D-gamma-glutamyl-meso-2,6-diaminopimelate-D-alanine -> UDP-N-acetylmuramoyl-L-alanyl-D-gamma-glutamyl-meso-2,6-diaminopimelate + D-Alanine  (cytoplasm)
   Genes: XNR_RS02165

Subsystem: Murein Recycling